Fructose and mannose metabolism in an organism or community that the file does not name
Subsystem of Bordetella_SEED_model (YongNie-PKU/GSMM-models), a genome-scale metabolic model of an organism or community that the file does not name. It holds 8 reactions and 9 genes.
The model file names no subsystems; reactions are grouped by the subsystem or pathway that their identifiers have in BiGG, VMH, KEGG or MetaCyc, so a group may be only a fragment of its pathway.

1. L-Fuculose-1-phosphate lactaldehyde-lyase, EC 4.1.2.17
   L-Fuculose1-phosphate ⇌ Glycerone-phosphate + L-Lactaldehyde  (cytosol_0)
   Genes: ASC66941.1

2. D-Fructose 1-phosphate D-glyceraldehyde-3-phosphate-lyase, EC 4.1.2.13
   D-fructose-1-phosphate ⇌ Glycerone-phosphate + D-Glyceraldehyde  (cytosol_0)
   Genes: ASC66080.1

3. L-Rhamnulose-1-phosphate lactaldehyde-lyase, EC 4.1.2.19
   L-Rhamnulose 1-phosphate ⇌ Glycerone-phosphate + L-Lactaldehyde  (cytosol_0)
   Genes: ASC65764.1

4. ATP:D-glyceraldehyde 3-phosphotransferase, EC 2.7.1.28
   ATP + D-Glyceraldehyde ⇌ ADP + H+ + Glyceraldehyde3-phosphate  (cytosol_0)
   Genes: ASC68721.1

5. GDP-L-fucose:NADP+ 4-oxidoreductase (3,5-epimerizing), EC 1.1.1.271
   NADP + GDP-L-fucose ⇌ NADPH + H+ + GDP-4-dehydro-D-rhamnose  (cytosol_0)
   Genes: ASC66637.1

6. D-Mannose 6-phosphate 1,6-phosphomutase, EC 5.4.2.8
   D-mannose-6-phosphate ⇌ D-Mannose1-phosphate  (cytosol_0)
   Genes: ASC66644.1 or ASC65589.1

7. GTP:alpha-D-mannose-1-phosphate guanylyltransferase, EC 2.7.7.13
   GTP + D-Mannose1-phosphate ⇌ PPi + GDP-mannose  (cytosol_0)
   Genes: ASC66639.1 or ASC66639.1

8. GDP mannose 4 6 hydro lyase GDP 4 dehydro 6 deoxy D mannose forming, EC 4.2.1.47
   GDP-mannose → H2O + GDP-4-dehydro-D-rhamnose  (cytosol_0)
   Genes: ASC66638.1